Histidine metabolism in Sphingobacterium thalpophilum
Subsystem of 259.5 (emmamglass/ProbioticsAndWomensHealth), a genome-scale metabolic model of Sphingobacterium thalpophilum. It holds 17 reactions and 22 genes.
The model file names no subsystems; reactions are grouped by the subsystem or pathway that their identifiers have in BiGG, VMH, KEGG or MetaCyc, so a group may be only a fragment of its pathway.
Gene identifiers with a prefix, such as stha:NCTC11429_02841, appear to be sequence matches in KEGG and can belong to other species.

1. Imidazole acetaldehyde:NAD+ oxidoreductase (rxn32516_c), EC 1.2.1.3
   Imidazole acetaldehyde + H2O + NAD <=> 4-Imidazoleacetate + NADH + 2 H+  (cytosol)
   Genes: stha:NCTC11429_02841 or sld:T261_0279 or stha:NCTC11429_04298 or stha:NCTC11429_00946 or sphn:BV902_16980

2. 4,5-Dihydro-4-oxo-5-imidazolepropanoate hydro-lyase (rxn02085_c), EC 4.2.1.49
   4-Imidazolone-5-propanoate <=> Urocanate + H2O  (cytosol)
   Genes: stha:NCTC11429_04170

3. Phosphoribosyladenosine Triphosphate:Pyrophosphate Phosphoribosyltransferase (rxn19213_c), EC 2.4.2.17
   ATP + PRPP => PPi + H+ + Phosphoribosyl-ATP  (cytosol)
   Genes: stha:NCTC11429_05017

4. Phosphoribosyl-Atp Pyrophosphatase (rxn19898_c), EC 3.6.1.31
   Phosphoribosyl-ATP + H2O => Phosphoribosyl-AMP + PPi + 2 H+  (cytosol)
   Genes: stha:NCTC11429_00882 or vff:VITFI_CDS0187

5. 1-(5-phospho-D-ribosyl)-AMP 1,6-hydrolase (rxn30697_c), EC 3.5.4.19
   H2O + Phosphoribosyl-AMP <=> phosphoribosylformiminoaicar-phosphate  (cytosol)
   Genes: stha:NCTC11429_00882 or vff:VITFI_CDS0187

6. 1-(5-Phosphoribosyl)-5-[(5-Phosphoribosylamino)Methylideneamino]Imidazole-4-Carboxamide Ketol-Isomerase (rxn20608_c), EC 5.3.1.16
   phosphoribosylformiminoaicar-phosphate <=> phosphoribulosylformimino-AICAR-phosphate  (cytosol)
   Genes: stha:NCTC11429_00884

7. GLUTAMIDOTRANS-RXN (rxn19830_c), EC 2.4.2.-, 4.1.3.-, 4.3.2.10
   L-Glutamine + phosphoribulosylformimino-AICAR-phosphate => D-erythro-imidazol-glycerol-phosphate + AICAR + L-Glutamate + H+  (cytosol)
   Genes: stha:NCTC11429_00883 or stha:NCTC11429_00885

8. N-Formimino-L-glutamate formiminohydrolase (rxn01639_c), EC 3.5.3.8
   Formamide + L-Glutamate => N-Formimino-L-glutamate + H2O  (cytosol)
   Genes: stha:NCTC11429_01846 or stha:NCTC11429_04171

9. 5-Amino-2-oxopentanoate:2-oxoglutarate aminotransferase (rxn38148_c), EC 2.6.1.9
   L-Glutamate + imidazole acetol-phosphate <=> 2-Oxoglutarate + L-histidinol-phosphate  (cytosol)
   Genes: stha:NCTC11429_00887

10. HISTIDPHOS-RXN (rxn30698_c), EC 3.1.3.15
   L-histidinol-phosphate + H2O => L-Histidinol + Phosphate  (cytosol)
   Genes: stha:NCTC11429_00886

11. Histidinol dehydrogenase (rxn19896_c), EC 1.1.1.23
   NAD + L-Histidinol <=> NADH + H+ + L-Histidinal  (cytosol)
   Genes: stha:NCTC11429_05018

12. Histidinal dehydrogenase (rxn19892_c), EC 1.1.1.23
   L-Histidinal + H2O + NAD <=> NADH + 2 H+ + L-Histidine  (cytosol)
   Genes: stha:NCTC11429_05018

13. L-Histidine Ammonia-Lyase (Urocanate-Forming) (rxn00867_c), EC 4.3.1.3
   L-Histidine => Urocanate + NH3  (cytosol)
   Genes: stha:NCTC11429_04168

14. N-Formyl-L-glutamate amidohydrolase (rxn00375_c), EC 3.5.1.68
   N-Formyl-L-glutamate + H2O <=> L-Glutamate + Formate  (cytosol)
   Genes: stha:NCTC11429_03229

15. D-erythro-1-(Imidazol-4-yl)glycerol 3-phosphate hydro-lyase (rxn30708_c), EC 4.2.1.19
   D-erythro-imidazol-glycerol-phosphate => imidazole acetol-phosphate + H2O  (cytosol)
   Genes: stha:NCTC11429_00886

16. N-Methylhistamine:Oxygen Oxidoreductase (Deaminating) (Copper-Containing) (rxn03195_c), EC 1.4.3.4
   3-Methylhistamine + H2O + O2 => Methylimidazoleacetaldehyde + NH3 + H2O2  (cytosol)
   Genes: sme:SM_b21110

17. 4-imidazolone-5-propanoate amidohydrolase (rxn01642_c), EC 3.5.2.7
   H2O + 4-Imidazolone-5-propanoate => N-Formimino-L-glutamate  (cytosol)
   Genes: stha:NCTC11429_04169 or tde:TDE0047